Methylglyoxal Metabolism in an organism or community that the file does not name
Subsystem of E. coli iJR904 (bioasp/meneco-pp), a genome-scale metabolic model of an organism or community that the file does not name. It holds 8 reactions.
The model file names no subsystems; reactions are grouped by the subsystem or pathway that their identifiers have in BiGG, VMH, KEGG or MetaCyc, so a group may be only a fragment of its pathway.

1. Aminoacetone:oxygen oxidoreductase(deaminating)(flavin-containing), EC 1.4.3.21, 1.4.3.4, 1.4.3.6
   Aminoacetone + H2O + O2 => Hydrogen peroxide + Methylglyoxal + Ammonium  (cytosol)

2. Aldose reductase (methylglyoxal), EC 1.1.1, 1.1.1.-
   H+ + Methylglyoxal + NADPH => Acetol cytosol + NADP+  (cytosol)

3. Glyoxalase III, EC 4.2.1.130
   H2O + Methylglyoxal => H+ + lac-D  (cytosol)

4. D-Lactaldehyde:NAD+ 1-oxidoreductase, EC 1.1.1.78, 1.1.1.79
   H+ + Methylglyoxal + NADH => lald-D + NAD+  (cytosol)

5. Lacaldehyde reductase (R-propane-1,2-diol forming), EC 1.1.1.77
   H+ + lald-D + NADH <=> NAD+ + (R)-Propane-1,2-diol  (cytosol)

6. L-Lactaldehyde:NADP+ 1-oxidoreductase, EC 1.1.1.283, 1.2.1.49
   H+ + Methylglyoxal + NADPH => NADP+ + lald-L  (cytosol)

7. Lactoylglutathione lyase, EC 4.4.1.5
   Reduced glutathione + Methylglyoxal => (R)-S-Lactoylglutathione  (cytosol)

8. Hydroxyacylglutathione hydrolase, EC 3.1.2.6
   H2O + (R)-S-Lactoylglutathione => Reduced glutathione + H+ + lac-D  (cytosol)